425941.89 (emmamglass/ProbioticsAndWomensHealth): Methane metabolism
Organism: Hoylesella nanceiensis
4 reactions and 5 genes.
The model file names no subsystems; reactions are grouped by the subsystem or pathway that their identifiers have in BiGG, VMH, KEGG or MetaCyc, so a group may be only a fragment of its pathway.
Identifiers like aji:C0Z10_10315 are KEGG genes, often of other species, which seem to stand in for this genome's matching genes.

1. 5,10-methylenetetrahydromethanopterin:glycine hydroxymethyltransferase, EC 2.1.2.-, 2.1.2.1
   H4MPT + L-Serine <=> 5,10-Methylenetetrahydromethanopterin + H2O + Glycine  (cytosol)
   Genes: aji:C0Z10_10315 or pro:HMPREF0669_00321

2. Fructose-Bisphosphate Aldolase, Putative, EC 4.1.2.13
   Glycerone-phosphate + Glyceraldehyde3-phosphate <=> D-fructose-1,6-bisphosphate  (cytosol)
   Genes: pro:HMPREF0669_01092

3. Phosphofructokinase, EC 2.7.1.11
   ATP + D-fructose-6-phosphate <=> D-fructose-1,6-bisphosphate + ADP + H+  (cytosol)
   Genes: pro:HMPREF0669_00277

4. Fructose-1,6-Bisphosphatase, Putative / D-Fructose-1,6-Bisphosphate 1-Phosphohydrolase, Putative / Fbpase, Putative, EC 3.1.3.11
   H2O + D-fructose-1,6-bisphosphate <=> Phosphate + D-fructose-6-phosphate  (cytosol)
   Genes: pro:HMPREF0669_00240

Genes: aji:C0Z10_10315, pro:HMPREF0669_00321, pro:HMPREF0669_00277, pro:HMPREF0669_01092, pro:HMPREF0669_00240